One subsystem of AGORA2 Escherichia coli PA34, a genome-scale metabolic model of Escherichia coli PA34, version 2.01: 20 reactions and 23 genes.

1. aspartate kinase, irreversible
   L-aspartate + ATP -> 4-Phospho-L-aspartate + ADP  (cytosol)
   Genes: 1005505.3.126.peg or 1005505.3.4997.peg or 1005505.3.5080.peg

2. aspartate-semialdehyde dehydrogenase, EC 1.2.1.11
   L-Aspartate 4-semialdehyde + Nicotinamide adenine dinucleotide phosphate + hydrogenphosphate <-> 4-Phospho-L-aspartate + proton + Nicotinamide adenine dinucleotide phosphate - reduced  (cytosol)
   Genes: 1005505.3.4348_2.peg

3. choline dehydrogenase, EC 1.1.1.-, 1.1.1.1
   Choline + Nicotinamide adenine dinucleotide -> betaine aldehyde + proton + Nicotinamide adenine dinucleotide - reduced  (cytosol)
   Genes: BD44_RS22590

4. betaine-aldehyde dehydrogenase, EC 1.2.1.8
   betaine aldehyde + Water + Nicotinamide adenine dinucleotide -> glycine betaine + 2 proton + Nicotinamide adenine dinucleotide - reduced  (cytosol)
   Genes: BD44_RS22585

5. betaine-aldehyde dehydrogenase, EC 1.2.1.8
   betaine aldehyde + Water + Nicotinamide adenine dinucleotide phosphate -> glycine betaine + 2 proton + Nicotinamide adenine dinucleotide phosphate - reduced  (cytosol)
   Genes: BD44_RS22585

6. homoserine dehydrogenase (NADH), EC 1.1.1.3
   L-homoserine + Nicotinamide adenine dinucleotide <-> L-Aspartate 4-semialdehyde + proton + Nicotinamide adenine dinucleotide - reduced  (cytosol)
   Genes: 1005505.3.126_1.peg or 1005505.3.4997_1.peg

7. homoserine dehydrogenase (NADPH), EC 1.1.1.3
   L-homoserine + Nicotinamide adenine dinucleotide phosphate <-> L-Aspartate 4-semialdehyde + proton + Nicotinamide adenine dinucleotide phosphate - reduced  (cytosol)
   Genes: 1005505.3.126.peg or 1005505.3.4997.peg

8. homoserine kinase, EC 2.7.1.39
   ATP + L-homoserine -> ADP + proton + O-phosphonato-L-homoserine(2-)  (cytosol)
   Genes: 1005505.3.127_6.peg

9. Threonine Synthase, EC 4.2.3.1
   Water + O-phosphonato-L-homoserine(2-) -> hydrogenphosphate + L-threonine  (cytosol)
   Genes: 1005505.3.128.peg

10. Threonine aldolase
   L-threonine -> Acetaldehyde + Glycine  (cytosol)
   Genes: 1005505.3.1130.peg

11. glycine-cleavage complex, EC 1.4.4.2
   Glycine + proton + Lipoylprotein -> S-Aminomethyldihydrolipoylprotein + Carbon dioxide  (cytosol)
   Genes: BD44_RS07295

12. glycine cleavage complex, EC 2.1.2.10
   S-Aminomethyldihydrolipoylprotein + 5,6,7,8-Tetrahydrofolate -> Dihydrolipolprotein + 5,10-Methylenetetrahydrofolate + Ammonium  (cytosol)
   Genes: BD44_RS07285 and BD44_RS07290

13. glycine-cleavage complex, EC 1.8.1.4
   Dihydrolipolprotein + Nicotinamide adenine dinucleotide -> proton + Lipoylprotein + Nicotinamide adenine dinucleotide - reduced  (cytosol)
   Genes: BD44_RS23705 or (BD44_RS07295 and BD44_RS07290) or (unknown gene and BD44_RS07290 and unknown gene)

14. Glycine Hydroxymethyltransferase, Reversible, EC 2.1.2.1
   L-serine + 5,6,7,8-Tetrahydrofolate <-> Glycine + Water + 5,10-Methylenetetrahydrofolate  (cytosol)
   Genes: 1005505.3.3446.peg

15. glycine C-acetyltransferase, EC 2.3.1.29
   Acetyl-CoA + Glycine <-> L-2-amino-3-oxobutanoic acid + Coenzyme A  (cytosol)
   Genes: 1005505.3.4591_4.peg

16. L-threonine dehydrogenase, EC 1.1.1.103
   Nicotinamide adenine dinucleotide + L-threonine -> L-2-amino-3-oxobutanoic acid + proton + Nicotinamide adenine dinucleotide - reduced  (cytosol)
   Genes: 1005505.3.4590.peg

17. L-Threonine Deaminase, EC 4.3.1.19
   L-threonine -> 2-Oxobutanoate + Ammonium  (cytosol)
   Genes: 1005505.3.4052_2.peg or 1005505.3.4819_3.peg

18. Phosphoserine Transaminase, EC 2.6.1.52
   3-phosphonatooxypyruvate(3-) + L-glutamate -> 2-Oxoglutarate + O-Phospho-L-serine  (cytosol)
   Genes: 1005505.3.1167_2.peg

19. Phosphoserine Phosphatase (L-Serine), EC 3.1.3.3
   Water + O-Phospho-L-serine -> hydrogenphosphate + L-serine  (cytosol)
   Genes: 1005505.3.109_4.peg

20. d_Serine deaminase, EC 4.3.1.18
   D-serine -> Ammonium + Pyruvate  (cytosol)
   Genes: BD44_RS09800

Genes: 1005505.3.4348_2.peg, 1005505.3.126.peg, 1005505.3.4997.peg, 1005505.3.5080.peg, BD44_RS22585, BD44_RS22590, BD44_RS07295, BD44_RS07285, BD44_RS07290, BD44_RS23705, 1005505.3.3446.peg, 1005505.3.4591_4.peg, 1005505.3.126_1.peg, 1005505.3.4997_1.peg, 1005505.3.127_6.peg, 1005505.3.1167_2.peg, 1005505.3.109_4.peg, BD44_RS09800, 1005505.3.1130.peg, 1005505.3.4590.peg, 1005505.3.4052_2.peg, 1005505.3.4819_3.peg, 1005505.3.128.peg

Subsystem: Glycine, serine, alanine, and threonine metabolism